Pathway: Metabolic pathways - Blastomonas sp. RAC04 (part 3 of 9)
KEGG pathway blas01100
Organism: Blastomonas sp. RAC04 (Prokaryotes > Bacteria > Alphaproteobacteria > Blastomonas)
Projected from a reference pathway through KEGG orthologs, so not all of it need apply to this organism.

Molybdenum cofactor biosynthesis, GTP => molybdenum cofactor (module M00880, complete in this genome)
Step 2: (8S)-3',8-Cyclo-7,8-dihydroguanosine 5'-triphosphate <=> Precursor Z. (8S)-3',8-Cyclo-7,8-dihydroguanosine 5'-triphosphate + H2O <=> Precursor Z + Diphosphate (R11372, EC 4.6.1.17). Catalysed by cyclic pyranopterin monophosphate synthase: moaC (BSY18_603).
Step 3: Precursor Z <=> Molybdopterin. Precursor Z + 2 Thiocarboxy-[sulfur-carrier protein] <=> Molybdopterin + 2 Sulfur-carrier protein (R09395, EC 2.8.1.12). Catalysed by molybdopterin synthase catalytic subunit: BSY18_1260.
Step 4: Molybdopterin <=> Adenylated molybdopterin. ATP + Molybdopterin <=> Diphosphate + Adenylated molybdopterin (R09726, EC 2.7.7.75). Catalysed by molybdopterin adenylyltransferase: moaB (BSY18_969).
Step 5: Adenylated molybdopterin <=> Molybdoenzyme molybdenum cofactor. Adenylated molybdopterin + Molybdate <=> Molybdoenzyme molybdenum cofactor + AMP + H2O (R09735, EC 2.10.1.1). Catalysed by molybdopterin molybdotransferase: BSY18_602.

Adenine ribonucleotide biosynthesis, IMP => ADP,ATP (module M00049, complete in this genome)
Step 1: IMP <=> N6-(1,2-Dicarboxyethyl)-AMP. GTP + IMP + L-Aspartate <=> GDP + Orthophosphate + N6-(1,2-Dicarboxyethyl)-AMP (R01135, EC 6.3.4.4). Catalysed by adenylosuccinate synthase: purA (BSY18_887).
Step 2: N6-(1,2-Dicarboxyethyl)-AMP <=> AMP. N6-(1,2-Dicarboxyethyl)-AMP <=> Fumarate + AMP (R01083, EC 4.3.2.2). Catalysed by adenylosuccinate lyase: purB.
Step 3: AMP <=> ADP. ATP + AMP <=> 2 ADP (R00127, EC 2.7.4.3). Catalysed by adenylate kinase: BSY18_1898.
Step 4: ADP <=> ATP. ATP + NDP <=> ADP + Nucleoside triphosphate (R00331, EC 2.7.4.6). Catalysed by nucleoside-diphosphate kinase: BSY18_695.

C1-unit interconversion, prokaryotes (module M00140, complete in this genome)
Step 1: Tetrahydrofolate <=> 5,10-Methylenetetrahydrofolate. 5,10-Methylenetetrahydrofolate + Glycine + H2O <=> Tetrahydrofolate + L-Serine (R00945, EC 2.1.2.1). Catalysed by glycine hydroxymethyltransferase: BSY18_2096, BSY18_3437.
Step 2: 5,10-Methylenetetrahydrofolate <=> 5,10-Methenyltetrahydrofolate. 5,10-Methylenetetrahydrofolate + NADP+ <=> 5,10-Methenyltetrahydrofolate + NADPH (R01220, EC 1.5.1.5). Catalysed by methylenetetrahydrofolate dehydrogenase (NADP+) / methenyltetrahydrofolate cyclohydrolase: BSY18_3182.
Step 3: 5,10-Methenyltetrahydrofolate <=> 10-Formyltetrahydrofolate. 5,10-Methenyltetrahydrofolate + H2O <=> 10-Formyltetrahydrofolate + H+ (R01655, EC 3.5.4.9). Catalysed by methylenetetrahydrofolate dehydrogenase (NADP+) / methenyltetrahydrofolate cyclohydrolase: BSY18_3182.
Step 4: 10-Formyltetrahydrofolate <=> Tetrahydrofolate. Tetrahydrofolate + Formate + ATP <=> ADP + Orthophosphate + 10-Formyltetrahydrofolate (R00943, EC 6.3.4.3). Catalysed by formate--tetrahydrofolate ligase: BSY18_3155.

Entner-Doudoroff pathway, glucose-6P => glyceraldehyde-3P + pyruvate (module M00008, complete in this genome)
Step 1: beta-D-Glucose 6-phosphate <=> D-Glucono-1,5-lactone 6-phosphate. beta-D-Glucose 6-phosphate + NADP+ <=> D-Glucono-1,5-lactone 6-phosphate + NADPH + H+ (R02736, EC 1.1.1.363, 1.1.1.49). Catalysed by glucose-6-phosphate 1-dehydrogenase: zwf (BSY18_2079).
Step 2: D-Glucono-1,5-lactone 6-phosphate <=> 6-Phospho-D-gluconate. D-Glucono-1,5-lactone 6-phosphate + H2O <=> 6-Phospho-D-gluconate (R02035, EC 3.1.1.31). Catalysed by 6-phosphogluconolactonase: pgl (BSY18_2080).
Step 3: 6-Phospho-D-gluconate <=> 2-Dehydro-3-deoxy-6-phospho-D-gluconate. 6-Phospho-D-gluconate <=> 2-Dehydro-3-deoxy-6-phospho-D-gluconate + H2O (R02036, EC 4.2.1.12). Catalysed by phosphogluconate dehydratase: edd (BSY18_2081).
Step 4: 2-Dehydro-3-deoxy-6-phospho-D-gluconate <=> D-Glyceraldehyde 3-phosphate + Pyruvate. Reaction R05605 (eda), as in step 5 of module M00061.

Glycine cleavage system (module M00621, complete in this genome)
Step 1: Glycine + Lipoylprotein <=> [Protein]-S8-aminomethyldihydrolipoyllysine + CO2 (R03425, EC 1.4.4.2). Catalysed by glycine cleavage system P protein (glycine dehydrogenase) subunit 1: BSY18_1493; glycine cleavage system P protein (glycine dehydrogenase) subunit 2: BSY18_1492.
Step 2: [Protein]-S8-aminomethyldihydrolipoyllysine + Tetrahydrofolate <=> Dihydrolipoylprotein + 5,10-Methylenetetrahydrofolate + Ammonia (R04125, EC 2.1.2.10). Catalysed by glycine cleavage system T protein (aminomethyltransferase): gcvT (BSY18_1495).
Step 3: Dihydrolipoylprotein <=> Lipoylprotein. Dihydrolipoylprotein + NAD+ <=> Lipoylprotein + NADH + H+ (R03815, EC 1.8.1.4). Catalysed by dihydrolipoyl dehydrogenase: lpdA, BSY18_148.
Step 4: From the substrate of step 2: Glycine + Tetrahydrofolate <=> Ammonia + 5,10-Methylenetetrahydrofolate. Glycine + Tetrahydrofolate + NAD+ <=> 5,10-Methylenetetrahydrofolate + Ammonia + CO2 + NADH + H+ (R01221, EC 1.4.1.27). Catalysed by glycine cleavage system P protein (glycine dehydrogenase) subunit 1: BSY18_1493; glycine cleavage system P protein (glycine dehydrogenase) subunit 2: BSY18_1492; dihydrolipoyl dehydrogenase: lpdA, BSY18_148; glycine cleavage system T protein (aminomethyltransferase): gcvT; glycine cleavage system H protein: gcvH (BSY18_1494).

Galactose degradation, Leloir pathway, galactose => alpha-D-glucose-1P (module M00632, complete in this genome)
Step 1: D-Galactose <=> alpha-D-Galactose (R10619, EC 5.1.3.3). Catalysed by aldose 1-epimerase: BSY18_1354.
Step 2: alpha-D-Galactose <=> alpha-D-Galactose 1-phosphate. ATP + alpha-D-Galactose <=> ADP + alpha-D-Galactose 1-phosphate (R01092, EC 2.7.1.6). Catalysed by galactokinase: galK (BSY18_2891).
Step 3: alpha-D-Galactose 1-phosphate + UDP-glucose <=> UDP-alpha-D-galactose + D-Glucose 1-phosphate. UDP-glucose + alpha-D-Galactose 1-phosphate <=> D-Glucose 1-phosphate + UDP-alpha-D-galactose (R00955, EC 2.7.7.12). Catalysed by UDPglucose--hexose-1-phosphate uridylyltransferase: galT (BSY18_2892).
Step 4: UDP-alpha-D-galactose <=> UDP-glucose. UDP-glucose <=> UDP-alpha-D-galactose (R00291, EC 5.1.3.2). Catalysed by UDP-glucose 4-epimerase: galE (BSY18_2960), BSY18_4088.

Catechol ortho-cleavage, catechol => 3-oxoadipate (module M00568, complete in this genome)
Step 1: Catechol <=> cis,cis-Muconate. Catechol + Oxygen <=> cis,cis-Muconate (R00817, EC 1.13.11.1). Catalysed by catechol 1,2-dioxygenase: BSY18_3984.
Step 2: cis,cis-Muconate <=> (S)-5-Oxo-2,5-dihydrofuran-2-acetate (R06989, EC 5.5.1.1). Catalysed by muconate cycloisomerase: BSY18_3986.
Step 3: (S)-5-Oxo-2,5-dihydrofuran-2-acetate <=> 2-Oxo-2,3-dihydrofuran-5-acetate (R06990, EC 5.3.3.4). Catalysed by muconolactone D-isomerase: catC (BSY18_3985).
Step 4: 2-Oxo-2,3-dihydrofuran-5-acetate <=> 3-Oxoadipate. 2-Oxo-2,3-dihydrofuran-5-acetate + H2O <=> 3-Oxoadipate (R02991, EC 3.1.1.24). Catalysed by 3-oxoadipate enol-lactonase: BSY18_3978.

Leucine biosynthesis, 2-oxoisovalerate => 2-oxoisocaproate (module M00432, complete in this genome)
Step 1: 3-Methyl-2-oxobutanoic acid + Acetyl-CoA <=> alpha-Isopropylmalate. alpha-Isopropylmalate + CoA <=> Acetyl-CoA + 3-Methyl-2-oxobutanoic acid + H2O (R01213, EC 2.3.3.13). Catalysed by 2-isopropylmalate synthase: leuA (BSY18_34).
Step 2: alpha-Isopropylmalate => (2R,3S)-3-Isopropylmalate. alpha-Isopropylmalate <=> 2-Isopropylmaleate + H2O (R03968, EC 4.2.1.33). Catalysed by 3-isopropylmalate/(R)-2-methylmalate dehydratase large subunit: leuC (BSY18_171), leuC (BSY18_2934), BSY18_3115; 3-isopropylmalate/(R)-2-methylmalate dehydratase small subunit: leuD (BSY18_174), leuD (BSY18_2933), leuD (BSY18_3116). Then: (2R,3S)-3-Isopropylmalate <=> 2-Isopropylmaleate + H2O (R04001, EC 4.2.1.33). Catalysed by 3-isopropylmalate/(R)-2-methylmalate dehydratase large subunit: leuC, BSY18_3115; 3-isopropylmalate/(R)-2-methylmalate dehydratase small subunit: leuD.
Step 3: (2R,3S)-3-Isopropylmalate <=> 4-Methyl-2-oxopentanoate. (2R,3S)-3-Isopropylmalate + NAD+ <=> (2S)-2-Isopropyl-3-oxosuccinate + NADH + H+ (R04426, EC 1.1.1.85). Catalysed by 3-isopropylmalate dehydrogenase: leuB (BSY18_336). Then: 4-Methyl-2-oxopentanoate + CO2 <=> (2S)-2-Isopropyl-3-oxosuccinate (R01652). Non-enzymatic.

Fatty acid biosynthesis, initiation (module M00082, complete in this genome)
Step 1: Acetyl-CoA <=> Malonyl-CoA. ATP + Acetyl-CoA + HCO3- <=> ADP + Orthophosphate + Malonyl-CoA (R00742, EC 6.4.1.2). Catalysed by acetyl-CoA carboxylase, biotin carboxylase subunit: accC (BSY18_2687); acetyl-CoA carboxylase carboxyl transferase subunit alpha: accA (BSY18_1039); acetyl-CoA carboxylase carboxyl transferase subunit beta: accD (BSY18_3314); acetyl-CoA carboxylase biotin carboxyl carrier protein: accB (BSY18_2686).
Step 2: Malonyl-CoA <=> Malonyl-[acyl-carrier protein]. Malonyl-CoA + Acyl-carrier protein <=> CoA + Malonyl-[acyl-carrier protein] (R01626, EC 2.3.1.39). Catalysed by [acyl-carrier-protein] S-malonyltransferase: fabD (BSY18_297).
Step 3: From the substrate of step 1: Acetyl-CoA <=> Acetyl-[acyl-carrier protein]. Reaction R01624. No gene is listed for this step.
Step 4: Acetyl-[acyl-carrier protein] + Malonyl-[acyl-carrier protein] <=> Acetoacetyl-[acp]. Reaction R04355 (fabF), as in step 1 of module M00083.
* Alternative to steps 3-4: Acetyl-CoA + Malonyl-[acyl-carrier protein] <=> Acetoacetyl-[acp]. Acetyl-CoA + Malonyl-[acyl-carrier protein] <=> Acetoacetyl-[acp] + CoA + CO2 (R10707, EC 2.3.1.180). Catalysed by 3-oxoacyl-[acyl-carrier-protein] synthase III: fabH (BSY18_547).

dTDP-L-Rha biosynthesis, Glc-1P => dTDP-L-Rha (module M00793, complete in this genome)
Step 1: D-Glucose 1-phosphate <=> dTDP-glucose. dTTP + D-Glucose 1-phosphate <=> Diphosphate + dTDP-glucose (R02328, EC 2.7.7.24). Catalysed by glucose-1-phosphate thymidylyltransferase: rfbA (BSY18_3059).
Step 2: dTDP-glucose <=> dTDP-4-oxo-6-deoxy-D-glucose. dTDP-glucose <=> dTDP-4-oxo-6-deoxy-D-glucose + H2O (R06513, EC 4.2.1.46). Catalysed by dTDP-glucose 4,6-dehydratase: rfbB (BSY18_3062).
Step 3: dTDP-4-oxo-6-deoxy-D-glucose <=> dTDP-4-dehydro-beta-L-rhamnose (R06514, EC 5.1.3.13). Catalysed by dTDP-4-dehydrorhamnose 3,5-epimerase: rfbC (BSY18_3060).
Step 4: dTDP-4-dehydro-beta-L-rhamnose <=> dTDP-L-rhamnose. dTDP-L-rhamnose + NADP+ <=> dTDP-4-dehydro-beta-L-rhamnose + NADPH + H+ (R02777, EC 1.1.1.133). Catalysed by dTDP-4-dehydrorhamnose reductase: rfbD (BSY18_3061).

Lipoic acid biosynthesis, plants and bacteria, octanoyl-ACP => dihydrolipoyl-E2/H (module M00881, complete in this genome)
Step 1: Octanoyl-[acp] <=> [Lipoyl-carrier protein E2]-N6-octanoyl-L-lysine. Octanoyl-[acp] + Lipoyl-carrier protein E2 <=> [Lipoyl-carrier protein E2]-N6-octanoyl-L-lysine + Acyl-carrier protein (R12427, EC 2.3.1.181). Catalysed by lipoyl(octanoyl) transferase: lipB (BSY18_420).
Step 2: [Lipoyl-carrier protein E2]-N6-octanoyl-L-lysine <=> Enzyme N6-(dihydrolipoyl)lysine. [Lipoyl-carrier protein E2]-N6-octanoyl-L-lysine + [Fe-S] cluster scaffold protein carrying a [4Fe-4S]2+ cluster + 2 S-Adenosyl-L-methionine + 2 Reduced [2Fe-2S] ferredoxin + 8 H+ <=> Enzyme N6-(dihydrolipoyl)lysine + [Fe-S] cluster scaffold protein + 2 Hydrogen sulfide + 4 Fe2+ + 2 L-Methionine + 2 5'-Deoxyadenosine + 2 Oxidized [2Fe-2S] ferredoxin (R12423, EC 2.8.1.8). Catalysed by lipoyl synthase: lipA (BSY18_1082).
Step 3: From the substrate of step 1: Octanoyl-[acp] <=> [Glycine cleavage system H]-N6-octanoyl-L-lysine. Octanoyl-[acp] + Glycine cleavage system H <=> [Glycine cleavage system H]-N6-octanoyl-L-lysine + Acyl-carrier protein (R12428, EC 2.3.1.181). Catalysed by lipoyl(octanoyl) transferase: lipB.
Step 4: [Glycine cleavage system H]-N6-octanoyl-L-lysine <=> Dihydrolipoylprotein. [Glycine cleavage system H]-N6-octanoyl-L-lysine + [Fe-S] cluster scaffold protein carrying a [4Fe-4S]2+ cluster + 2 S-Adenosyl-L-methionine + 2 Reduced [2Fe-2S] ferredoxin + 8 H+ <=> Dihydrolipoylprotein + [Fe-S] cluster scaffold protein + 2 Hydrogen sulfide + 4 Fe2+ + 2 L-Methionine + 2 5'-Deoxyadenosine + 2 Oxidized [2Fe-2S] ferredoxin (R12424, EC 2.8.1.8). Catalysed by lipoyl synthase: lipA.

Zeaxanthin biosynthesis, lycopene => beta-carotene => zeaxanthin (module M01045, complete in this genome)
Step 1: Lycopene <=> gamma-Carotene (R05341, EC 5.5.1.19). Catalysed by lycopene beta-cyclase: crtY (BSY18_2317).
Step 2: gamma-Carotene <=> beta-Carotene (R03824, EC 5.5.1.19). Catalysed by lycopene beta-cyclase: crtY.
Step 3: beta-Carotene => beta-Cryptoxanthin. beta-Carotene + 2 Reduced ferredoxin + H+ + Oxygen <=> beta-Cryptoxanthin + 2 Oxidized ferredoxin + H2O (R07558, EC 1.14.15.24). Catalysed by beta-carotene 3-hydroxylase: BSY18_170.
Step 4: beta-Cryptoxanthin => Zeaxanthin. beta-Cryptoxanthin + 2 Reduced ferredoxin + H+ + Oxygen <=> Zeaxanthin + 2 Oxidized ferredoxin + H2O (R07559, EC 1.14.15.24). Catalysed by beta-carotene 3-hydroxylase: BSY18_170.

Serine biosynthesis, glycerate-3P => serine (module M00020, complete in this genome)
Step 1: 3-Phospho-D-glycerate <=> 3-Phosphonooxypyruvate. 3-Phospho-D-glycerate + NAD+ <=> 3-Phosphonooxypyruvate + NADH + H+ (R01513, EC 1.1.1.95). Catalysed by D-3-phosphoglycerate dehydrogenase / 2-oxoglutarate reductase: serA (BSY18_234).
Step 2: 3-Phosphonooxypyruvate <=> O-Phospho-L-serine. O-Phospho-L-serine + 2-Oxoglutarate <=> 3-Phosphonooxypyruvate + L-Glutamate (R04173, EC 2.6.1.52). Catalysed by phosphoserine aminotransferase: BSY18_233.
Step 3: O-Phospho-L-serine <=> L-Serine. O-Phospho-L-serine + H2O <=> L-Serine + Orthophosphate (R00582, EC 3.1.3.3). Catalysed by phosphoserine phosphatase: serB (BSY18_43).

Phenylalanine biosynthesis, chorismate => phenylpyruvate => phenylalanine (module M00024, complete in this genome)
Step 1: Chorismate <=> Prephenate (R01715, EC 5.4.99.5). Catalysed by chorismate mutase: BSY18_1935.
Step 2: Prephenate <=> Phenylpyruvate. Prephenate <=> Phenylpyruvate + H2O + CO2 (R01373, EC 4.2.1.51). Catalysed by prephenate dehydratase: BSY18_1142.
Step 3: Phenylpyruvate <=> L-Phenylalanine. L-Phenylalanine + 2-Oxoglutarate <=> Phenylpyruvate + L-Glutamate (R00694, EC 2.6.1.1, 2.6.1.57, 2.6.1.9). Catalysed by aspartate aminotransferase: BSY18_667; histidinol-phosphate aminotransferase: hisC; aromatic-amino-acid transaminase: BSY18_2373.

Tyrosine biosynthesis, chorismate => arogenate => tyrosine (module M00040, complete in this genome)
Step 1: Chorismate <=> Prephenate. Reaction R01715 (BSY18_1935), as in step 1 of module M00024.
Step 2: Prephenate <=> L-Arogenate. Oxaloacetate + L-Arogenate <=> L-Aspartate + Prephenate (R01731, EC 2.6.1.57). Catalysed by aromatic-amino-acid transaminase: BSY18_2373.
Step 3: L-Arogenate <=> L-Tyrosine. L-Arogenate + NAD+ <=> L-Tyrosine + CO2 + NADH + H+ (R00732, EC 1.3.1.43). Catalysed by cyclohexadieny/prephenate dehydrogenase: BSY18_3219.

Proline biosynthesis, glutamate => proline (module M00015, complete in this genome)
Step 1: L-Glutamate <=> L-Glutamyl 5-phosphate. ATP + L-Glutamate <=> ADP + L-Glutamyl 5-phosphate (R00239, EC 2.7.2.11). Catalysed by glutamate 5-kinase: proB (BSY18_89).
Step 2: L-Glutamyl 5-phosphate <=> L-Glutamate 5-semialdehyde. L-Glutamate 5-semialdehyde + Orthophosphate + NADP+ <=> L-Glutamyl 5-phosphate + NADPH + H+ (R03313, EC 1.2.1.41). Catalysed by glutamate-5-semialdehyde dehydrogenase: proA (BSY18_412).
Step 3: L-Glutamate 5-semialdehyde <=> (S)-1-Pyrroline-5-carboxylate. L-Glutamate 5-semialdehyde <=> (S)-1-Pyrroline-5-carboxylate + H2O (R03314). Non-enzymatic.
Step 4: (S)-1-Pyrroline-5-carboxylate <=> L-Proline. L-Proline + NADP+ <=> (S)-1-Pyrroline-5-carboxylate + NADPH + H+ (R01251, EC 1.5.1.2). Catalysed by pyrroline-5-carboxylate reductase: proC (BSY18_228).

Propanoyl-CoA metabolism, propanoyl-CoA => succinyl-CoA (module M00741, complete in this genome)
Step 1: Propanoyl-CoA <=> (S)-Methylmalonyl-CoA. ATP + Propanoyl-CoA + HCO3- <=> ADP + Orthophosphate + (S)-Methylmalonyl-CoA (R01859, EC 6.4.1.3). Catalysed by propionyl-CoA carboxylase alpha subunit: BSY18_1011; propionyl-CoA carboxylase beta subunit: BSY18_1005.
Step 2: (S)-Methylmalonyl-CoA <=> (R)-Methylmalonyl-CoA. (R)-Methylmalonyl-CoA <=> (S)-Methylmalonyl-CoA (R02765, EC 5.1.99.1). Catalysed by methylmalonyl-CoA/ethylmalonyl-CoA epimerase: mce (BSY18_1006), BSY18_2487.
Step 3: (R)-Methylmalonyl-CoA <=> Succinyl-CoA (R00833, EC 5.4.99.2). Catalysed by methylmalonyl-CoA mutase: BSY18_1008.

Assimilatory nitrate reduction, nitrate => ammonia (module M00531, complete in this genome)
Step 1: Nitrate <=> Nitrite. Nitrite + Acceptor + H2O <=> Nitrate + Reduced acceptor (R00798, EC 1.7.99.-). Catalysed by assimilatory nitrate reductase catalytic subunit: BSY18_4017.
Step 2: Nitrite <=> Ammonia. Ammonia + 3 NAD+ + 2 H2O <=> Nitrite + 3 NADH + 3 H+ (R00787, EC 1.7.1.4). Catalysed by nitrite reductase [NAD(P)H] small subunit: nirD (BSY18_4018); nitrite reductase [NAD(P)H] large subunit: nirB (BSY18_4019). Alternatively: Ammonia + 3 NADP+ + 2 H2O <=> Nitrite + 3 NADPH + 3 H+ (R00789, EC 1.7.1.4). Catalysed by nitrite reductase [NAD(P)H] small subunit: nirD; nitrite reductase [NAD(P)H] large subunit: nirB.

Pyruvate oxidation, pyruvate => acetyl-CoA (module M00307, complete in this genome)
Step 1: Pyruvate + Thiamin diphosphate => 2-(alpha-Hydroxyethyl)thiamine diphosphate. Pyruvate + Thiamin diphosphate <=> 2-(alpha-Hydroxyethyl)thiamine diphosphate + CO2 (R00014, EC 1.2.4.1, 2.2.1.6). Catalysed by pyruvate dehydrogenase E1 component subunit alpha: pdhA (BSY18_578); pyruvate dehydrogenase E1 component subunit beta: BSY18_579; pyruvate dehydrogenase E1 component: BSY18_1469; acetolactate synthase I/II/III large subunit: BSY18_1442, ilvB, BSY18_462, BSY18_769; acetolactate synthase I/III small subunit: ilvN.
Step 2: 2-(alpha-Hydroxyethyl)thiamine diphosphate + Enzyme N6-(lipoyl)lysine <=> [Dihydrolipoyllysine-residue acetyltransferase] S-acetyldihydrolipoyllysine + Thiamin diphosphate (R03270, EC 1.2.4.1). Catalysed by pyruvate dehydrogenase E1 component subunit alpha: pdhA; pyruvate dehydrogenase E1 component subunit beta: BSY18_579; pyruvate dehydrogenase E1 component: BSY18_1469.
Step 3: [Dihydrolipoyllysine-residue acetyltransferase] S-acetyldihydrolipoyllysine => Acetyl-CoA + Enzyme N6-(dihydrolipoyl)lysine. Acetyl-CoA + Enzyme N6-(dihydrolipoyl)lysine <=> CoA + [Dihydrolipoyllysine-residue acetyltransferase] S-acetyldihydrolipoyllysine (R02569, EC 2.3.1.12). Catalysed by pyruvate dehydrogenase E2 component (dihydrolipoyllysine-residue acetyltransferase): BSY18_1020, BSY18_3657.
* Alternative to steps 1-3: Pyruvate <=> Acetyl-CoA. Pyruvate + CoA + NAD+ <=> Acetyl-CoA + CO2 + NADH + H+ (R00209, EC 1.2.1.104). Catalysed by pyruvate dehydrogenase E1 component subunit alpha: pdhA; pyruvate dehydrogenase E1 component subunit beta: BSY18_579; pyruvate dehydrogenase E1 component: BSY18_1469; dihydrolipoyl dehydrogenase: lpdA, BSY18_148; pyruvate dehydrogenase E2 component (dihydrolipoyllysine-residue acetyltransferase): BSY18_1020, BSY18_3657. Alternatively: 2 Reduced ferredoxin + Acetyl-CoA + CO2 + 2 H+ <=> 2 Oxidized ferredoxin + Pyruvate + CoA (R01196, EC 1.2.7.11). Catalysed by 2-oxoglutarate/2-oxoacid ferredoxin oxidoreductase subunit alpha: BSY18_467; 2-oxoglutarate/2-oxoacid ferredoxin oxidoreductase subunit beta: BSY18_468.
Step 4: Enzyme N6-(dihydrolipoyl)lysine <=> Enzyme N6-(lipoyl)lysine. Reaction R07618 (lpdA, BSY18_148), as in step 6 of module M00009.

Phosphatidylethanolamine (PE) biosynthesis, PA => PS => PE (module M00093, complete in this genome)
Step 1: Phosphatidate <=> CDP-diacylglycerol. CTP + Phosphatidate <=> Diphosphate + CDP-diacylglycerol (R01799, EC 2.7.7.41). Catalysed by phosphatidate cytidylyltransferase: BSY18_1424.
Step 2: CDP-diacylglycerol <=> Phosphatidylserine. CDP-diacylglycerol + L-Serine <=> CMP + Phosphatidylserine (R01800, EC 2.7.8.8). Catalysed by CDP-diacylglycerol---serine O-phosphatidyltransferase: BSY18_1418.
Step 3: Phosphatidylserine <=> Phosphatidylethanolamine. Phosphatidylserine <=> Phosphatidylethanolamine + CO2 (R02055, EC 4.1.1.65). Catalysed by phosphatidylserine decarboxylase: BSY18_1416, psd (BSY18_1467).

Arginine biosynthesis, ornithine => arginine (module M00844, complete in this genome)
Step 1: Carbamoyl phosphate + L-Ornithine <=> L-Citrulline. Carbamoyl phosphate + L-Ornithine <=> Orthophosphate + L-Citrulline (R01398, EC 2.1.3.3). Catalysed by ornithine carbamoyltransferase: argF (BSY18_3543).
Step 2: L-Citrulline + L-Aspartate <=> N-(L-Arginino)succinate. ATP + L-Citrulline + L-Aspartate <=> AMP + Diphosphate + N-(L-Arginino)succinate (R01954, EC 6.3.4.5). Catalysed by argininosuccinate synthase: argG (BSY18_97).
Step 3: N-(L-Arginino)succinate <=> L-Arginine + Fumarate. N-(L-Arginino)succinate <=> Fumarate + L-Arginine (R01086, EC 4.3.2.1). Catalysed by argininosuccinate lyase: argH (BSY18_1153).

GDP-Man biosynthesis, Fru-6P => GDP-Man (module M01000, complete in this genome)
Step 1: D-Fructose 6-phosphate <=> D-Mannose 6-phosphate. D-Mannose 6-phosphate <=> D-Fructose 6-phosphate (R00772, EC 5.3.1.8). Catalysed by mannose-6-phosphate isomerase: BSY18_3043.
Step 2: D-Mannose 6-phosphate <=> D-Mannose 1-phosphate (R01818, EC 5.4.2.8). Catalysed by phosphomannomutase: BSY18_2959.
Step 3: D-Mannose 1-phosphate <=> GDP-mannose. GTP + D-Mannose 1-phosphate <=> Diphosphate + GDP-mannose (R00885, EC 2.7.7.13). Catalysed by mannose-1-phosphate guanylyltransferase: BSY18_3042.

Cysteine biosynthesis, serine => cysteine (module M00021, complete in this genome)
Step 1: L-Serine <=> O-Acetyl-L-serine. L-Serine + Acetyl-CoA <=> O-Acetyl-L-serine + CoA (R00586, EC 2.3.1.30). Catalysed by serine O-acetyltransferase: BSY18_703.
Step 2: O-Acetyl-L-serine + Hydrogen sulfide <=> L-Cysteine. O-Acetyl-L-serine + Hydrogen sulfide <=> L-Cysteine + Acetate (R00897, EC 2.5.1.47). Catalysed by cysteine synthase: BSY18_2160, cysK (BSY18_217), BSY18_2254.

Glutathione biosynthesis, glutamate => glutathione (module M00118, complete in this genome)
Step 1: L-Glutamate <=> gamma-L-Glutamyl-L-cysteine. ATP + L-Glutamate + L-Cysteine <=> ADP + Orthophosphate + gamma-L-Glutamyl-L-cysteine (R00894, EC 6.3.2.2). Catalysed by glutamate---cysteine ligase: BSY18_1875.
Step 2: gamma-L-Glutamyl-L-cysteine <=> Glutathione. ATP + gamma-L-Glutamyl-L-cysteine + Glycine <=> ADP + Orthophosphate + Glutathione (R00497, EC 6.3.2.3). Catalysed by glutathione synthase: gshB (BSY18_1162).

CAM (Crassulacean acid metabolism), light (module M00169, complete in this genome)
Step 1: (S)-Malate <=> Pyruvate + CO2. (S)-Malate + NADP+ <=> Pyruvate + CO2 + NADPH + H+ (R00216, EC 1.1.1.40). Catalysed by malate dehydrogenase (oxaloacetate-decarboxylating)(NADP+): BSY18_2860.
Step 2: Pyruvate <=> Phosphoenolpyruvate. ATP + Pyruvate + Orthophosphate <=> AMP + Phosphoenolpyruvate + Diphosphate (R00206, EC 2.7.9.1). Catalysed by pyruvate, orthophosphate dikinase: ppdK (BSY18_1769).

Proline degradation, proline => glutamate (module M00970, complete in this genome)
Step 1: L-Proline <=> (S)-1-Pyrroline-5-carboxylate. L-Proline + Quinone <=> (S)-1-Pyrroline-5-carboxylate + Hydroquinone (R01253, EC 1.5.5.2). Catalysed by RHH-type transcriptional regulator, proline utilization regulon repressor / proline dehydrogenase / delta 1-pyrroline-5-carboxylate dehydrogenase: BSY18_84.
Step 2: (S)-1-Pyrroline-5-carboxylate <=> L-Glutamate 5-semialdehyde. L-Glutamate 5-semialdehyde <=> (S)-1-Pyrroline-5-carboxylate + H2O (R03314). Non-enzymatic.
Step 3: L-Glutamate 5-semialdehyde <=> L-Glutamate. L-Glutamate 5-semialdehyde + NADP+ + H2O <=> L-Glutamate + NADPH + H+ (R13148, EC 1.2.1.88). Catalysed by RHH-type transcriptional regulator, proline utilization regulon repressor / proline dehydrogenase / delta 1-pyrroline-5-carboxylate dehydrogenase: BSY18_84.

UDP-GlcA/GalA biosynthesis, UDP-Glc => UDP-GlcA => UDP-GalA (module M00999, complete in this genome)
Step 1: UDP-glucose <=> UDP-glucuronate. UDP-glucose + H2O + 2 NAD+ <=> UDP-glucuronate + 2 NADH + 2 H+ (R00286, EC 1.1.1.22). Catalysed by UDPglucose 6-dehydrogenase: BSY18_2957.
Step 2: UDP-glucuronate <=> UDP-D-galacturonate (R01385, EC 5.1.3.6). Catalysed by UDP-glucuronate 4-epimerase: BSY18_937.

UDP-ManNAcA biosynthesis, UDP-GlcNAc => UDP-ManNAcA (module M01014, complete in this genome)
Step 1: UDP-N-acetyl-alpha-D-glucosamine <=> UDP-N-acetyl-D-mannosamine (R00420, EC 5.1.3.14). Catalysed by UDP-N-acetylglucosamine 2-epimerase (non-hydrolysing): BSY18_2958.
Step 2: UDP-N-acetyl-D-mannosamine <=> UDP-N-acetyl-D-mannosaminouronate. UDP-N-acetyl-D-mannosamine + 2 NAD+ + H2O <=> UDP-N-acetyl-D-mannosaminouronate + 2 NADH + 2 H+ (R03317, EC 1.1.1.336). Catalysed by UDP-N-acetyl-D-mannosaminuronic acid dehydrogenase: BSY18_938.

3-Hydroxypropionate bi-cycle (module M00376, partly present)
Step 1: Acetyl-CoA <=> Malonyl-CoA. Reaction R00742 (accC, accA, accD, accB), as in step 1 of module M00082.
Step 2: Malonyl-CoA <=> 3-Oxopropanoate. 3-Oxopropanoate + CoA + NADP+ <=> Malonyl-CoA + NADPH + H+ (R00740, EC 1.2.1.75). Catalysed by malonyl-CoA reductase / 3-hydroxypropionate dehydrogenase (NADP+): BSY18_2663.
Step 3: 3-Oxopropanoate <=> 3-Hydroxypropanoate. 3-Hydroxypropanoate + NADP+ <=> 3-Oxopropanoate + NADPH + H+ (R09289, EC 1.1.1.298, 1.1.1.-). Catalysed by 3-hydroxypropanoate dehydrogenase: BSY18_2513, BSY18_2631; malonyl-CoA reductase / 3-hydroxypropionate dehydrogenase (NADP+): BSY18_2663.
Step 4: 3-Hydroxypropanoate <=> 3-Hydroxypropionyl-CoA. 3-Hydroxypropionyl-CoA + Diphosphate + AMP <=> 3-Hydroxypropanoate + CoA + ATP (R09286, EC 6.2.1.36). Catalysed by acrylyl-CoA reductase (NADPH) / 3-hydroxypropionyl-CoA dehydratase / 3-hydroxypropionyl-CoA synthetase: BSY18_2664.
Step 5: 3-Hydroxypropionyl-CoA <=> Propenoyl-CoA. 3-Hydroxypropionyl-CoA <=> Propenoyl-CoA + H2O (R03045, EC 4.2.1.116, 4.2.1.17). Catalysed by enoyl-CoA hydratase: BSY18_1484; 3-hydroxyacyl-CoA dehydrogenase / enoyl-CoA hydratase / 3-hydroxybutyryl-CoA epimerase: BSY18_2427; acrylyl-CoA reductase (NADPH) / 3-hydroxypropionyl-CoA dehydratase / 3-hydroxypropionyl-CoA synthetase: BSY18_2664.
Step 6: Propenoyl-CoA <=> Propanoyl-CoA. Propanoyl-CoA + NADP+ <=> Propenoyl-CoA + NADPH + H+ (R00919, EC 1.3.1.84, 1.3.1.-). Catalysed by acrylyl-CoA reductase (NADPH) / 3-hydroxypropionyl-CoA dehydratase / 3-hydroxypropionyl-CoA synthetase: BSY18_2664; acrylyl-CoA reductase (NADPH): BSY18_791.
Step 7: Propanoyl-CoA <=> (S)-Methylmalonyl-CoA. Reaction R01859 (BSY18_1011, BSY18_1005), as in step 1 of module M00741.
Step 8: (S)-Methylmalonyl-CoA <=> (R)-Methylmalonyl-CoA. Reaction R02765 (mce, BSY18_2487), as in step 2 of module M00741.
Step 9: (R)-Methylmalonyl-CoA <=> Succinyl-CoA. Reaction R00833 (BSY18_1008), as in step 3 of module M00741.
Step 10: Succinyl-CoA <=> Succinate. Reaction R00406. No gene is listed for this step.
Step 11: Succinate <=> Fumarate. Reaction R02164 (sdhA, BSY18_119, sdhC, sdhD), as in step 8 of module M00009.
Step 12: Fumarate <=> (S)-Malate. Reaction R01082 (BSY18_2059, fumC), as in step 9 of module M00009.
Step 13: (S)-Malate <=> L-Malyl-CoA. Reaction R00406. No gene is listed for this step.
Step 14: L-Malyl-CoA <=> Acetyl-CoA + Glyoxylate. Reaction R00473. No gene is listed for this step.
Step 15: From the product of step 6: Propanoyl-CoA <=> L-erythro-3-Methylmalyl-CoA. Reaction R00934. No gene is listed for this step.
Step 16: L-erythro-3-Methylmalyl-CoA <=> 2-Methylfumaryl-CoA. Reaction R05076. No gene is listed for this step.
Step 17: 2-Methylfumaryl-CoA <=> 3-Methylfumaryl-CoA (R09283, EC 5.4.1.3). Catalysed by 2-methylfumaryl-CoA isomerase: BSY18_3596.
Step 18: 3-Methylfumaryl-CoA <=> (3S)-Citramalyl-CoA. 3-Methylfumaryl-CoA + H2O <=> (3S)-Citramalyl-CoA (R09282, EC 4.2.1.153). Catalysed by 3-methylfumaryl-CoA hydratase: BSY18_3599, BSY18_3945.
Step 19: (3S)-Citramalyl-CoA <=> Acetyl-CoA + Pyruvate (R00237, EC 4.1.3.25). Catalysed by (S)-citramalyl-CoA lyase: BSY18_3094.

Reductive pentose phosphate cycle (Calvin cycle) (module M00165, partly present)
Step 1: CO2 + D-Ribulose 1,5-bisphosphate <=> 3-Phospho-D-glycerate. Reaction R00024. No gene is listed for this step.
Step 2: 3-Phospho-D-glycerate <=> 3-Phospho-D-glyceroyl phosphate. Reaction R01512 (BSY18_856), as in step 4 of module M00003.
Step 3: 3-Phospho-D-glyceroyl phosphate <=> D-Glyceraldehyde 3-phosphate. Reaction R01061 (gap), as in step 5 of module M00003.
Step 4: D-Glyceraldehyde 3-phosphate <=> Glycerone phosphate. Reaction R01015 (tpiA), as in step 6 of module M00003.
Step 5: D-Glyceraldehyde 3-phosphate + Glycerone phosphate <=> D-Fructose 1,6-bisphosphate. Reaction R01068 (BSY18_857), as in step 7 of module M00003.
Step 6: D-Fructose 1,6-bisphosphate <=> D-Fructose 6-phosphate. Reaction R00762 (glpX), as in step 8 of module M00003.
Step 7: D-Fructose 6-phosphate + D-Glyceraldehyde 3-phosphate <=> D-Erythrose 4-phosphate + D-Xylulose 5-phosphate. Reaction R01067 (tkt), as in step 1 of module M00007.
Step 8: D-Erythrose 4-phosphate + Glycerone phosphate <=> Sedoheptulose 1,7-bisphosphate. Sedoheptulose 1,7-bisphosphate <=> Glycerone phosphate + D-Erythrose 4-phosphate (R01829, EC 4.1.2.13). Catalysed by fructose-bisphosphate aldolase, class I: BSY18_857.
Step 9: From the product of step 7: D-Erythrose 4-phosphate + D-Fructose 6-phosphate <=> Sedoheptulose 7-phosphate + D-Glyceraldehyde 3-phosphate. Reaction R08575 (fsa), as in step 2 of module M00007.
Step 10: From the product of step 8: Sedoheptulose 1,7-bisphosphate <=> Sedoheptulose 7-phosphate. Sedoheptulose 1,7-bisphosphate + H2O <=> Sedoheptulose 7-phosphate + Orthophosphate (R01845, EC 3.1.3.11, 3.1.3.37). Catalysed by fructose-1,6-bisphosphatase II / sedoheptulose-1,7-bisphosphatase: glpX.
Step 11: Sedoheptulose 7-phosphate + D-Glyceraldehyde 3-phosphate <=> D-Ribose 5-phosphate + D-Xylulose 5-phosphate. Reaction R01641 (tkt), as in step 3 of module M00007.
Step 12: D-Ribose 5-phosphate <=> D-Ribulose 5-phosphate. Reaction R01056 (rpiB), as in step 5 of module M00007.
Step 13: From the product of step 11: D-Xylulose 5-phosphate <=> D-Ribulose 5-phosphate. Reaction R01529 (rpe), as in step 4 of module M00007.
Step 14: D-Ribulose 5-phosphate <=> D-Ribulose 1,5-bisphosphate. Reaction R01523. No gene is listed for this step.

Tetrahydrofolate biosynthesis, GTP => THF (module M00126, partly present)
Step 1: GTP <=> Formamidopyrimidine nucleoside triphosphate. GTP + H2O <=> Formamidopyrimidine nucleoside triphosphate (R00428, EC 3.5.4.16). Catalysed by GTP cyclohydrolase IA: folE (BSY18_1302).
Step 2: Formamidopyrimidine nucleoside triphosphate <=> 2,5-Diaminopyrimidine nucleoside triphosphate. Formamidopyrimidine nucleoside triphosphate + H2O <=> 2,5-Diaminopyrimidine nucleoside triphosphate + Formate (R05046, EC 3.5.4.16). Catalysed by GTP cyclohydrolase IA: folE.
Step 3: 2,5-Diaminopyrimidine nucleoside triphosphate <=> 2,5-Diamino-6-(5'-triphosphoryl-3',4'-trihydroxy-2'-oxopentyl)-amino-4-oxopyrimidine (R05048, EC 3.5.4.16). Catalysed by GTP cyclohydrolase IA: folE.
